# Metabolic pathways - Ursus maritimus (polar bear) (part 12 of 15)
KEGG pathway umr01100
Organism: Ursus maritimus (polar bear) (Eukaryotes > Animals > Mammals > Carnivora)
The steps and any description are KEGG's general ones. This genome's genes are matched to them by orthology.

## Further reactions
  3,4-Dihydroxyphenylethyleneglycol <=> 3-Methoxy-4-hydroxyphenylethyleneglycol. S-Adenosyl-L-methionine + 3,4-Dihydroxyphenylethyleneglycol <=> S-Adenosyl-L-homocysteine + 3-Methoxy-4-hydroxyphenylethyleneglycol (R04881, EC 2.1.1.6). Catalysed by catechol O-methyltransferase: COMT, 103678017.
  3,4-Dihydroxymandelaldehyde <=> 3,4-Dihydroxymandelate. 3,4-Dihydroxymandelaldehyde + NAD+ + H2O <=> 3,4-Dihydroxymandelate + NADH + H+ (R04882, EC 1.2.1.5). Catalysed by aldehyde dehydrogenase (NAD(P)+): ALDH3A1, 103679525, ALDH3B1.
  3,4-Dihydroxymandelate <=> 3-Methoxy-4-hydroxymandelate. S-Adenosyl-L-methionine + 3,4-Dihydroxymandelate <=> S-Adenosyl-L-homocysteine + 3-Methoxy-4-hydroxymandelate (R04887, EC 2.1.1.6). Catalysed by catechol O-methyltransferase: COMT, 103678017.
  3,4-Dihydroxymandelaldehyde <=> 3,4-Dihydroxymandelate. 3,4-Dihydroxymandelaldehyde + NADP+ + H2O <=> 3,4-Dihydroxymandelate + NADPH + H+ (R04883, EC 1.2.1.5). Catalysed by aldehyde dehydrogenase (NAD(P)+): ALDH3A1, 103679525, ALDH3B1.
  L-Noradrenaline <=> L-Normetanephrine. S-Adenosyl-L-methionine + L-Noradrenaline <=> S-Adenosyl-L-homocysteine + L-Normetanephrine (R02534, EC 2.1.1.6). Catalysed by catechol O-methyltransferase: COMT, 103678017.
  L-Normetanephrine <=> 3-Methoxy-4-hydroxyphenylglycolaldehyde. L-Normetanephrine + H2O + Oxygen <=> 3-Methoxy-4-hydroxyphenylglycolaldehyde + Ammonia + Hydrogen peroxide (R04893, EC 1.4.3.4). Catalysed by monoamine oxidase: MAOB, 103679200.
  L-Glutamate 5-semialdehyde <=> L-Glutamate. L-Glutamate 5-semialdehyde + NAD+ + H2O <=> L-Glutamate + NADH + H+ (R00245, EC 1.2.1.88). Catalysed by 1-pyrroline-5-carboxylate dehydrogenase: ALDH4A1.
  3'-Phosphoadenylyl sulfate <=> Adenylyl sulfate. 3'-Phosphoadenylyl sulfate + H2O <=> Adenylyl sulfate + Orthophosphate (R00508, EC 3.1.3.7). Catalysed by 3'(2'), 5'-bisphosphate nucleotidase: BPNT1 (103658199); Golgi-resident PAP phosphatase: BPNT2 (103677505).
  D-Galactose <=> Galactitol. D-Galactose + NADH + H+ <=> Galactitol + NAD+ (R01093, EC 1.1.1.21). Catalysed by aldehyde reductase: AKR1B1.
  D-Galactose <=> Galactitol. D-Galactose + NADPH + H+ <=> Galactitol + NADP+ (R01095, EC 1.1.1.21). Catalysed by aldehyde reductase: AKR1B1.
  UDP-alpha-D-galactose <=> Lactose. UDP-alpha-D-galactose + D-Glucose <=> UDP + Lactose (R00503, EC 2.4.1.22). Catalysed by alpha-lactalbumin: LALBA (103675440); beta-1,4-galactosyltransferase 1: B4GALT1; beta-1,4-galactosyltransferase 2: B4GALT2.
  Lactose <=> alpha-D-Glucose + D-Galactose. Lactose + H2O <=> alpha-D-Glucose + D-Galactose (R01678, EC 3.2.1.108, 3.2.1.23). Catalysed by lactase-phlorizin hydrolase: LCT (103667712); beta-galactosidase: GLB1.
  Raffinose <=> Sucrose. Raffinose + H2O <=> D-Galactose + Sucrose (R01103, EC 3.2.1.22). Catalysed by alpha-galactosidase: GLA (103673000).
  Melibiose <=> D-Glucose. Melibiose + H2O <=> D-Galactose + D-Glucose (R01101, EC 3.2.1.22). Catalysed by alpha-galactosidase: GLA.
  D-Gal alpha 1->6D-Gal alpha 1->6D-Glucose <=> D-Galactose. D-Gal alpha 1->6D-Gal alpha 1->6D-Glucose + H2O <=> D-Galactose + Melibiose (R05549, EC 3.2.1.22). Catalysed by alpha-galactosidase: GLA.
  Raffinose <=> Stachyose. Stachyose + H2O <=> Raffinose + D-Galactose (R03634, EC 3.2.1.22). Catalysed by alpha-galactosidase: GLA.
  1-Alkyl-2-acylglycerol <=> 1-Alkyl-2-acylglycerophosphoethanolamine. CDP-ethanolamine + 1-Alkyl-2-acylglycerol <=> CMP + 1-Alkyl-2-acylglycerophosphoethanolamine (R06364, EC 2.7.8.1). Catalysed by ethanolaminephosphotransferase: SELENOI; choline/ethanolamine phosphotransferase: CEPT1.
  sn-Glycerol 3-phosphate <=> Glycerone phosphate. sn-Glycerol 3-phosphate + NAD+ <=> Glycerone phosphate + NADH + H+ (R00842, EC 1.1.1.8). Catalysed by glycerol-3-phosphate dehydrogenase (NAD+): GPD1 (103675473), GPD1L (103682026).
  sn-Glycerol 3-phosphate <=> Glycerol. ATP + Glycerol <=> ADP + sn-Glycerol 3-phosphate (R00847, EC 2.7.1.30). Catalysed by glycerol kinase: GK2 (103665346), GK (103668206).
  sn-Glycerol 3-phosphate <=> Glycerone phosphate. sn-Glycerol 3-phosphate + FAD <=> Glycerone phosphate + FADH2 (R00848, EC 1.1.5.3). Catalysed by glycerol-3-phosphate dehydrogenase: GPD2 (103659477).
  Acylglycerone phosphate <=> O-Alkylglycerone phosphate. Acylglycerone phosphate + Long-chain alcohol <=> O-Alkylglycerone phosphate + Long-chain acid anion (R04311, EC 2.5.1.26). Catalysed by alkyldihydroxyacetonephosphate synthase: AGPS (103659606).
  1-Alkyl-2-acetyl-sn-glycerol <=> 2-Acetyl-1-alkyl-sn-glycero-3-phosphocholine. CDP-choline + 1-Alkyl-2-acetyl-sn-glycerol <=> CMP + 2-Acetyl-1-alkyl-sn-glycero-3-phosphocholine (R04321, EC 2.7.8.2). Catalysed by diacylglycerol cholinephosphotransferase: CHPT1; choline/ethanolamine phosphotransferase: CEPT1.
  2-Acetyl-1-alkyl-sn-glycero-3-phosphocholine <=> 1-Organyl-2-lyso-sn-glycero-3-phosphocholine. Acetyl-CoA + 1-Organyl-2-lyso-sn-glycero-3-phosphocholine <=> CoA + 2-Acetyl-1-alkyl-sn-glycero-3-phosphocholine (R03437, EC 2.3.1.67). Catalysed by lysophosphatidylcholine acyltransferase / lyso-PAF acetyltransferase: LPCAT2 (103673788), LPCAT1 (103679260); lysophospholipid acyltransferase: LPCAT4 (103673562).
  1-Organyl-2-lyso-sn-glycero-3-phosphocholine <=> 1-Radyl-2-acyl-sn-glycero-3-phosphocholine. Acyl-CoA + 1-Organyl-2-lyso-sn-glycero-3-phosphocholine <=> CoA + 1-Radyl-2-acyl-sn-glycero-3-phosphocholine (R03438, EC 2.3.1.23). Catalysed by lysophosphatidylcholine acyltransferase / lyso-PAF acetyltransferase: LPCAT2, LPCAT1.
  1-Organyl-2-lyso-sn-glycero-3-phosphocholine <=> 1-Radyl-2-acyl-sn-glycero-3-phosphocholine. 1-Radyl-2-acyl-sn-glycero-3-phosphocholine + H2O <=> 1-Organyl-2-lyso-sn-glycero-3-phosphocholine + Carboxylate (R07387, EC 3.1.1.4). Catalysed by secretory phospholipase A2: PLA2G12A, PLA2G2D, PLA2G5, 103666596, PLA2G2C, PLA2G2F, PLA2G12B, 103668617, PLA2G1B, PLA2G3; phospholipase B1, membrane-associated: PLB1; cytosolic phospholipase A2: PLA2G4A, PLA2G4E, PLA2G4F, PLA2G4D; calcium-independent phospholipase A2: PLA2G6; HRAS-like suppressor 3: 103679410, PLAAT3.
  2-Acetyl-1-alkyl-sn-glycero-3-phosphocholine <=> 1-Organyl-2-lyso-sn-glycero-3-phosphocholine. 2-Acetyl-1-alkyl-sn-glycero-3-phosphocholine + H2O <=> 1-Organyl-2-lyso-sn-glycero-3-phosphocholine + Acetate (R04452, EC 3.1.1.47). Catalysed by platelet-activating factor acetylhydrolase: PLA2G7 (103664032), PAFAH2 (103666524); platelet-activating factor acetylhydrolase IB subunit alpha: PAFAH1B1 (103667150); platelet-activating factor acetylhydrolase IB subunit beta/gamma: PAFAH1B2 (103662355), PAFAH1B3 (103680164).
  1,2-Diacyl-sn-glycerol <=> Phosphatidate. ATP + 1,2-Diacyl-sn-glycerol <=> ADP + Phosphatidate (R02240, EC 2.7.1.107). Catalysed by diacylglycerol kinase (ATP): DGKB (103658830), DGKD (103662659), DGKK (103667275), DGKE (103667474), DGKI (103669115), DGKZ (103672392), DGKG (103676060), DGKQ (103676883), DGKH (103677563), DGKA (103682485).
  N-Acetyl-D-glucosamine 6-phosphate <=> D-Glucosamine 6-phosphate. N-Acetyl-D-glucosamine 6-phosphate + H2O <=> D-Glucosamine 6-phosphate + Acetate (R02059, EC 3.5.1.25). Catalysed by N-acetylglucosamine-6-phosphate deacetylase: AMDHD2 (103668793).
  cis-4-Hydroxy-D-proline <=> 1-Pyrroline-4-hydroxy-2-carboxylate. cis-4-Hydroxy-D-proline + Oxygen <=> 1-Pyrroline-4-hydroxy-2-carboxylate + Hydrogen peroxide (R04221, EC 1.4.3.3). Catalysed by D-amino-acid oxidase: DAO.
  3-(Methylthio)propanoate <=> 1,2-Dihydroxy-5-(methylthio)pent-1-en-3-one. 1,2-Dihydroxy-5-(methylthio)pent-1-en-3-one + Oxygen <=> 3-(Methylthio)propanoate + Formate + CO (R07363, EC 1.13.11.53). Catalysed by 1,2-dihydroxy-3-keto-5-methylthiopentene dioxygenase: ADI1.
  Ethylene oxide <=> Ethylene glycol. Ethylene oxide + H2O <=> Ethylene glycol (R05842, EC 3.3.2.10). Catalysed by soluble epoxide hydrolase / lipid-phosphate phosphatase: EPHX2 (103675990).
  Phytic acid <=> 1-Diphosinositol pentakisphosphate. ATP + Phytic acid <=> ADP + 1-Diphosinositol pentakisphosphate (R05799, EC 2.7.4.24). Catalysed by inositol-hexakisphosphate/diphosphoinositol-pentakisphosphate 1-kinase: PPIP5K2 (103656469), PPIP5K1 (103673397).
  1-Diphosinositol pentakisphosphate <=> 1D-myo-Inositol 1,5-bis(diphosphate) 2,3,4,6-tetrakisphosphate. ATP + 1-Diphosinositol pentakisphosphate <=> ADP + 1D-myo-Inositol 1,5-bis(diphosphate) 2,3,4,6-tetrakisphosphate (R10548, EC 2.7.4.21). Catalysed by inositol-hexakisphosphate 5-kinase: IP6K3 (103665480), IP6K1 (103674816), IP6K2 (103674842).
  Phytic acid <=> 5-PP-InsP5. ATP + Phytic acid <=> ADP + 5-PP-InsP5 (R09087, EC 2.7.4.21). Catalysed by inositol-hexakisphosphate 5-kinase: IP6K3, IP6K1, IP6K2.
  5-PP-InsP5 <=> 1D-myo-Inositol 1,5-bis(diphosphate) 2,3,4,6-tetrakisphosphate. ATP + 5-PP-InsP5 <=> ADP + 1D-myo-Inositol 1,5-bis(diphosphate) 2,3,4,6-tetrakisphosphate (R08964, EC 2.7.4.24). Catalysed by inositol-hexakisphosphate/diphosphoinositol-pentakisphosphate 1-kinase: PPIP5K2, PPIP5K1.
  Calcidiol <=> Secalciferol. Calcidiol + 2 Reduced adrenal ferredoxin + 2 H+ + Oxygen <=> Secalciferol + 2 Oxidized adrenal ferredoxin + H2O (R09516, EC 1.14.15.16). Catalysed by vitamin D3 24-hydroxylase: 103669826.
  Calcitriol <=> Calcitetrol. Calcitriol + 2 Reduced adrenal ferredoxin + 2 H+ + Oxygen <=> Calcitetrol + 2 Oxidized adrenal ferredoxin + H2O (R09515, EC 1.14.15.16). Catalysed by vitamin D3 24-hydroxylase: 103669826.
  1-Acylglycerol <=> 1-Acyl-sn-glycerol 3-phosphate. ATP + 1-Acylglycerol <=> ADP + 1-Acyl-sn-glycerol 3-phosphate (R02757, EC 2.7.1.94). Catalysed by acylglycerol kinase: AGK (103669022).
  1-Acylglycerol <=> 1,2-Diacyl-sn-glycerol. Acyl-CoA + 1-Acylglycerol <=> CoA + 1,2-Diacyl-sn-glycerol (R03755, EC 2.3.1.22). Catalysed by 2-acylglycerol O-acyltransferase 3: MOGAT3; 2-acylglycerol O-acyltransferase 2: MOGAT2 (103678125); 2-acylglycerol O-acyltransferase 1: MOGAT1 (103662727).
  1-Acylglycerol <=> 1,2-Diacyl-sn-glycerol. 2,3-Dehydroacyl-CoA + 1-Acylglycerol <=> CoA + 1,2-Diacyl-sn-glycerol (R03756, EC 2.3.1.22). Catalysed by 2-acylglycerol O-acyltransferase 3: MOGAT3; 2-acylglycerol O-acyltransferase 2: MOGAT2; 2-acylglycerol O-acyltransferase 1: MOGAT1.
  Lactosylceramide <=> Globotriaosylceramide. H2O + Globotriaosylceramide <=> D-Galactose + Lactosylceramide (R05961, EC 3.2.1.22). Catalysed by alpha-galactosidase: GLA.
  Globotriaosylceramide <=> Globoside. H2O + Globoside <=> N-Acetyl-D-galactosamine + Globotriaosylceramide (R05963, EC 3.2.1.52). Catalysed by hexosaminidase: HEXB, HEXA.
  Globoside <=> Galactosylgloboside. UDP-D-galactose + Globoside <=> UDP + Galactosylgloboside (R05964, EC 2.4.1.-). Catalysed by beta-1,3-galactosyltransferase 5: B3GALT5.
  Galactosylgloboside <=> Monosialylgalactosylgloboside. CMP-N-acetylneuraminate + Galactosylgloboside <=> CMP + Monosialylgalactosylgloboside (R05967, EC 2.4.3.2). Catalysed by beta-galactoside alpha-2,3-sialyltransferase (sialyltransferase 4A): ST3GAL1; beta-galactoside alpha-2,3-sialyltransferase (sialyltransferase 4B): ST3GAL2.
  Monosialylgalactosylgloboside <=> V3(NeuAc)2-Gb5Cer. Monosialylgalactosylgloboside + CMP-N-acetylneuraminate <=> V3(NeuAc)2-Gb5Cer + CMP (R13175, EC 2.4.3.8). Catalysed by alpha-N-acetylneuraminate alpha-2,8-sialyltransferase (sialyltransferase 8A): ST8SIA1.
  Globoside <=> IV4-alpha-Gal-Gb4Cer. UDP-D-galactose + Globoside <=> UDP + IV4-alpha-Gal-Gb4Cer (R11376, EC 2.4.1.228). Catalysed by lactosylceramide 4-alpha-galactosyltransferase: A4GALT.
  IV4-alpha-Gal-Gb4Cer <=> NORint. UDP-N-acetyl-D-galactosamine + IV4-alpha-Gal-Gb4Cer <=> UDP + NORint (R11379, EC 2.4.1.79). Catalysed by galactosylgalactosylglucosylceramide beta-D-acetylgalactosaminyltransferase: B3GALNT1.
  NORint <=> NOR2 antigen. UDP-D-galactose + NORint <=> UDP + NOR2 antigen (R11377, EC 2.4.1.228). Catalysed by lactosylceramide 4-alpha-galactosyltransferase: A4GALT.
  Lactosylceramide <=> iGb3-Cer. UDP-D-galactose + Lactosylceramide <=> UDP + iGb3-Cer (R11320, EC 2.4.1.87). Catalysed by alpha-1,3-galactosyltransferase 2: A3GALT2 (103666421).
  GM3 <=> GM2. UDP-N-acetyl-D-galactosamine + GM3 <=> UDP + GM2 (R05939, EC 2.4.1.92). Catalysed by (N-Acetylneuraminyl)-galactosylglucosylceramide N-acetylgalactosaminyltransferase: B4GALNT1 (103656939).
  GM2 <=> GM1. UDP-D-galactose + GM2 <=> UDP + GM1 (R05941, EC 2.4.1.62). Catalysed by ganglioside galactosyltransferase: B3GALT4 (103665497).
  GM1 <=> GD1a. CMP-N-acetylneuraminate + GM1 <=> CMP + GD1a (R05942, EC 2.4.3.2). Catalysed by beta-galactoside alpha-2,3-sialyltransferase (sialyltransferase 4A): ST3GAL1; beta-galactoside alpha-2,3-sialyltransferase (sialyltransferase 4B): ST3GAL2.
  GD1a <=> GT1a. CMP-N-acetylneuraminate + GD1a <=> CMP + GT1a (R05943, EC 2.4.3.-). Catalysed by alpha-N-acetyl-neuraminate alpha-2,8-sialyltransferase (sialyltransferase 8E): ST8SIA5.
  GM2 <=> GM1. GM1 + H2O <=> GM2 + D-Galactose (R06010, EC 3.2.1.23). Catalysed by beta-galactosidase: GLB1.
  GM3 <=> GM2. GM2 + H2O <=> GM3 + N-Acetyl-D-galactosamine (R06004, EC 3.2.1.52). Catalysed by hexosaminidase: HEXB, HEXA.
  GD3 <=> GD2. UDP-N-acetyl-D-galactosamine + GD3 <=> UDP + GD2 (R05946, EC 2.4.1.92). Catalysed by (N-Acetylneuraminyl)-galactosylglucosylceramide N-acetylgalactosaminyltransferase: B4GALNT1.
  GD2 <=> GD1b. UDP-D-galactose + GD2 <=> UDP + GD1b (R05948, EC 2.4.1.62). Catalysed by ganglioside galactosyltransferase: B3GALT4.
  GD1b <=> GT1b. CMP-N-acetylneuraminate + GD1b <=> CMP + GT1b (R05949, EC 2.4.3.2). Catalysed by beta-galactoside alpha-2,3-sialyltransferase (sialyltransferase 4A): ST3GAL1; beta-galactoside alpha-2,3-sialyltransferase (sialyltransferase 4B): ST3GAL2.
  GT1b <=> GQ1b. CMP-N-acetylneuraminate + GT1b <=> CMP + GQ1b (R05950, EC 2.4.99.-). Catalysed by alpha-N-acetyl-neuraminate alpha-2,8-sialyltransferase (sialyltransferase 8E): ST8SIA5.
  GT3 <=> GT2. UDP-N-acetyl-D-galactosamine + GT3 <=> UDP + GT2 (R05952, EC 2.4.1.92). Catalysed by (N-Acetylneuraminyl)-galactosylglucosylceramide N-acetylgalactosaminyltransferase: B4GALNT1.
  GT2 <=> GT1c. UDP-D-galactose + GT2 <=> UDP + GT1c (R05953, EC 2.4.1.62). Catalysed by ganglioside galactosyltransferase: B3GALT4.
  Choline phosphate <=> Choline. Choline phosphate + H2O <=> Choline + Orthophosphate (R06871, EC 3.1.3.75). Catalysed by phosphoethanolamine/phosphocholine phosphatase: PHOSPHO1 (121105016).
  Phosphatidylethanolamine <=> Phosphatidate. Phosphatidylethanolamine + H2O <=> Ethanolamine + Phosphatidate (R02051, EC 3.1.4.4). Catalysed by phospholipase D1/2: 103660447, PLD1; phospholipase D3/4: PLD3, PLD4.
  Phosphatidylethanolamine <=> Phosphatidylserine. Phosphatidylethanolamine + L-Serine <=> Phosphatidylserine + Ethanolamine (R07376, EC 2.7.8.29). Catalysed by phosphatidylserine synthase 2: PTDSS2 (103671087).
  CDP-diacylglycerol <=> Phosphatidylglycerophosphate. CDP-diacylglycerol + sn-Glycerol 3-phosphate <=> CMP + Phosphatidylglycerophosphate (R01801, EC 2.7.8.5). Catalysed by CDP-diacylglycerol---glycerol-3-phosphate 3-phosphatidyltransferase: PGS1 (103665968).
  CDP-diacylglycerol + Phosphatidylglycerol <=> Cardiolipin. Phosphatidylglycerol + CDP-diacylglycerol <=> Cardiolipin + CMP (R02030, EC 2.7.8.41). Catalysed by cardiolipin synthase (CMP-forming): CRLS1 (103674419).
  D-Glucose 6-phosphate <=> D-Glucose. ATP + D-Glucose <=> ADP + D-Glucose 6-phosphate (R00299, EC 2.7.1.1, 2.7.1.2). Catalysed by hexokinase: HK3, HKDC1, HK1, HK2; glucokinase: GCK.
  D-Glucose 6-phosphate <=> D-Glucose. D-Glucose 6-phosphate + H2O <=> D-Glucose + Orthophosphate (R00303, EC 3.1.3.9). Catalysed by glucose-6-phosphatase: G6PC2, G6PC3, G6PC1.
  D-Glucose 6-phosphate <=> D-Fructose 6-phosphate (R00771, EC 5.3.1.9). Catalysed by glucose-6-phosphate isomerase: GPI.
  D-Glucose 6-phosphate <=> 1D-myo-Inositol 3-phosphate (R07324, EC 5.5.1.4). Catalysed by myo-inositol-1-phosphate synthase: ISYNA1 (103675157).
  D-Ornithine <=> 5-Amino-2-oxopentanoic acid. D-Ornithine + H2O + Oxygen <=> 5-Amino-2-oxopentanoic acid + Ammonia + Hydrogen peroxide (R02457, EC 1.4.3.3). Catalysed by D-amino-acid oxidase: DAO.
  Lactosylceramide <=> Glucosylceramide. Lactosylceramide + H2O <=> Glucosylceramide + D-Galactose (R03355, EC 3.2.1.23). Catalysed by beta-galactosidase: GLB1.
  Lactosylceramide <=> GA2. UDP-N-acetyl-D-galactosamine + Lactosylceramide <=> UDP + GA2 (R05938, EC 2.4.1.92). Catalysed by (N-Acetylneuraminyl)-galactosylglucosylceramide N-acetylgalactosaminyltransferase: B4GALNT1.
  GA2 <=> Asialo-GM1. UDP-D-galactose + GA2 <=> UDP + Asialo-GM1 (R05956, EC 2.4.1.62). Catalysed by ganglioside galactosyltransferase: B3GALT4.
  Asialo-GM1 <=> GM1b. CMP-N-acetylneuraminate + Asialo-GM1 <=> CMP + GM1b (R05957, EC 2.4.3.2). Catalysed by beta-galactoside alpha-2,3-sialyltransferase (sialyltransferase 4A): ST3GAL1; beta-galactoside alpha-2,3-sialyltransferase (sialyltransferase 4B): ST3GAL2.
  GM1b <=> GD1c. CMP-N-acetylneuraminate + GM1b <=> CMP + GD1c (R05958). Catalysed by alpha-N-acetyl-neuraminate alpha-2,8-sialyltransferase (sialyltransferase 8E): ST8SIA5.
  Lactosylceramide <=> Lactosylceramide sulfate. 3'-Phosphoadenylyl sulfate + Lactosylceramide <=> Adenosine 3',5'-bisphosphate + Lactosylceramide sulfate (R12960, EC 2.8.2.11). Catalysed by galactosylceramide sulfotransferase: 103681122, 121100056.
  Lactosylceramide sulfate <=> Gangliotriaosylceramide-II3 sulfate. UDP-N-acetyl-D-galactosamine + Lactosylceramide sulfate <=> UDP + Gangliotriaosylceramide-II3 sulfate (R12962, EC 2.4.1.92). Catalysed by (N-Acetylneuraminyl)-galactosylglucosylceramide N-acetylgalactosaminyltransferase: B4GALNT1.
  Lactosylceramide sulfate <=> Gangliotriaosylceramide-II3 sulfate. Gangliotriaosylceramide-II3 sulfate + H2O <=> Lactosylceramide sulfate + N-Acetyl-D-galactosamine (R12963, EC 3.2.1.52). Catalysed by hexosaminidase: HEXB, HEXA.
  Lactosylceramide <=> Lactosylceramide sulfate. Lactosylceramide sulfate + H2O <=> Lactosylceramide + Sulfate (R12961, EC 3.1.6.8). Catalysed by arylsulfatase A: ARSA.
  Glutathione <=> Cys-Gly. Glutathione + H2O <=> Cys-Gly + L-Glutamate (R00494, EC 3.4.19.13). Catalysed by gamma-glutamyltranspeptidase / glutathione hydrolase: GGT6 (103660421), GGT7 (103669914); gamma-glutamyltranspeptidase / glutathione hydrolase / leukotriene-C4 hydrolase: GGT1 (103669205), GGT5 (103669206).
  Cys-Gly <=> Glycine + L-Cysteine. Cys-Gly + H2O <=> L-Cysteine + Glycine (R00899, EC 3.4.11.1, 3.4.11.2). Catalysed by aminopeptidase N: ANPEP (103660259); cytosol aminopeptidase: LAP3 (103658327).
  Glutathione <=> (5-L-Glutamyl)-L-amino acid. Glutathione + L-Amino acid <=> Cys-Gly + (5-L-Glutamyl)-L-amino acid (R01262, EC 2.3.2.2). Catalysed by gamma-glutamyltranspeptidase / glutathione hydrolase: GGT6, GGT7; gamma-glutamyltranspeptidase / glutathione hydrolase / leukotriene-C4 hydrolase: GGT1, GGT5.
  (5-L-Glutamyl)-L-amino acid <=> 5-Oxoproline. (5-L-Glutamyl)-L-amino acid <=> 5-Oxoproline + L-Amino acid (R03749, EC 4.3.2.9). Catalysed by gamma-glutamylcyclotransferase: GGCT.
  Glutathione <=> R-S-Glutathione. RX + Glutathione <=> Halide + R-S-Glutathione (R03522, EC 2.5.1.18). Catalysed by glutathione S-transferase: GSTO1 (103656766), GSTO2 (103656834), MGST2 (103657965), MGST3 (103658225), 103663998, 103663999, 103664000, GSTA1 (103664001), 103664002, 103669208, 103669209, 103669210, 103669212, 103669279, 103675003, 103675005, 103675006, MGST1 (103677796); prostaglandin-H2 D-isomerase / glutathione transferase: HPGDS (103677906); glutathione S-transferase kappa 1: GSTK1 (103668981); glutathione S-transferase P: 103672175, 103679521, 103679616; glutathione transferase: LANCL1 (103659818).
  R-S-Glutathione <=> R-S-Cysteinylglycine. R-S-Glutathione + H2O <=> R-S-Cysteinylglycine + L-Glutamate (R03916, EC 2.3.2.2). Catalysed by gamma-glutamyltranspeptidase / glutathione hydrolase: GGT6, GGT7; gamma-glutamyltranspeptidase / glutathione hydrolase / leukotriene-C4 hydrolase: GGT1, GGT5.
  R-S-Cysteinylglycine <=> S-Substituted L-cysteine. R-S-Cysteinylglycine + H2O <=> S-Substituted L-cysteine + Glycine (R04951, EC 3.4.11.1, 3.4.11.2). Catalysed by aminopeptidase N: ANPEP; cytosol aminopeptidase: LAP3.
  S-Substituted L-cysteine <=> S-Substituted N-acetyl-L-cysteine. Acetyl-CoA + S-Substituted L-cysteine <=> CoA + S-Substituted N-acetyl-L-cysteine (R04950, EC 2.3.1.80). Catalysed by N-acetyltransferase 8: NAT8 (103671389).
  Glutathione disulfide <=> Glutathione. 2 Glutathione + NADP+ <=> Glutathione disulfide + NADPH + H+ (R00115, EC 1.8.1.7). Catalysed by glutathione reductase (NADPH): GSR (103659081).
  Glutathione <=> 5-Oxoproline + Cys-Gly. Glutathione <=> Cys-Gly + 5-Oxoproline (R11861, EC 4.3.2.7). Catalysed by glutathione-specific gamma-glutamylcyclotransferase: CHAC2 (103671252), CHAC1 (103673542).
  Glutathione disulfide <=> Glutathione. Hydrogen peroxide + 2 Glutathione <=> Glutathione disulfide + 2 H2O (R00274, EC 1.11.1.9). Catalysed by glutathione peroxidase: GPX8 (103663677), GPX3 (103664585), GPX7 (103670709), GPX2 (103672204), GPX1 (103675099), GPX5 (103681951), GPX6 (103681952).
  Glutathione disulfide <=> Glutathione. Insulin + 2 Glutathione <=> Reduced insulin + Glutathione disulfide (R02824, EC 1.8.4.2). Catalysed by protein-disulfide reductase (glutathione): TXNDC12 (103670719).
  Glutathione disulfide <=> Glutathione. Lipid hydroperoxide + 2 Glutathione <=> Lipid + Glutathione disulfide + 2 H2O (R03167, EC 1.11.1.12). Catalysed by phospholipid-hydroperoxide glutathione peroxidase: GPX4 (103681777).
  Glutathione disulfide <=> Glutathione. Protein dithiol + Glutathione disulfide <=> Protein disulfide + 2 Glutathione (R03915, EC 1.8.4.2). Catalysed by protein-disulfide reductase (glutathione): TXNDC12.
  Glutathione disulfide <=> Glutathione. 2 Glutathione + ROOH <=> Glutathione disulfide + H2O + ROH (R12578, EC 1.11.1.27). Catalysed by peroxiredoxin 6: PRDX6.
  Lc4Cer <=> 3'-isoLM1. CMP-N-acetylneuraminate + Lc4Cer <=> CMP + 3'-isoLM1 (R06153, EC 2.4.3.6). Catalysed by N-acetyllactosaminide alpha-2,3-sialyltransferase (sialyltransferase 6): ST3GAL3 (103670807); beta-galactoside alpha-2,3-sialyltransferase (sialyltransferase 4C): ST3GAL4 (103660659).
  Lc4Cer <=> IV2Fuc-Lc4Cer. GDP-L-fucose + Lc4Cer <=> GDP + IV2Fuc-Lc4Cer (R06156, EC 2.4.1.69). Catalysed by galactoside 2-L-fucosyltransferase 1/2: FUT1 (103657100), 103657240, 103657242.
  IV2Fuc-Lc4Cer <=> Type IB glycolipid. UDP-D-galactose + IV2Fuc-Lc4Cer <=> UDP + Type IB glycolipid (R06168, EC 2.4.1.37). Catalysed by histo-blood group ABO system transferase: 103670246, 103673989, 103679933.
  Lc4Cer <=> (Gal)3 (Glc)1 (GlcNAc)1 (Cer)1. UDP-D-galactose + Lc4Cer <=> UDP + G00038 (R06169, EC 2.4.1.87). Catalysed by N-acetyllactosaminide 3-alpha-galactosyltransferase: GGTA1 (103670365).
  (Gal)3 (Glc)1 (GlcNAc)1 (Cer)1 <=> Type IB glycolipid. GDP-L-fucose + G00038 <=> GDP + Type IB glycolipid (R06170, EC 2.4.1.69). Catalysed by galactoside 2-L-fucosyltransferase 1/2: FUT1, 103657240, 103657242.
  Paragloboside <=> nLc5Cer. UDP-N-acetyl-D-glucosamine + Paragloboside <=> UDP + nLc5Cer (R05975, EC 2.4.1.149). Catalysed by N-acetyllactosaminide beta-1,3-N-acetylglucosaminyltransferase: B3GNT2 (103671308); beta-1,3-N-acetylglucosaminyltransferase 3: B3GNT3 (103675168); beta-1,3-N-acetylglucosaminyltransferase 4: B3GNT4 (103661263).
  nLc5Cer <=> nLc6Cer. UDP-D-galactose + nLc5Cer <=> UDP + nLc6Cer (R06033, EC 2.4.1.-). Catalysed by beta-1,4-galactosyltransferase 1: B4GALT1; beta-1,4-galactosyltransferase 3: 103657308, B4GALT3; beta-1,4-galactosyltransferase 4: B4GALT4.
  nLc6Cer <=> (Gal)3 (Glc)1 (GlcNAc)3 (Cer)1. UDP-N-acetyl-D-glucosamine + nLc6Cer <=> UDP + G00077 (R06189, EC 2.4.1.150). Catalysed by N-acetyllactosaminide beta-1,6-N-acetylglucosaminyltransferase: 103664926, 121099730, 121106075.
  Paragloboside <=> IV3Gala-nLc4-Cer. UDP-D-galactose + Paragloboside <=> UDP + IV3Gala-nLc4-Cer (R05978, EC 2.4.1.87). Catalysed by N-acetyllactosaminide 3-alpha-galactosyltransferase: GGTA1.
  IV3Gala-nLc4-Cer <=> Type II B antigen. GDP-L-fucose + IV3Gala-nLc4-Cer <=> GDP + Type II B antigen (R06027, EC 2.4.1.-). Catalysed by galactoside 2-L-fucosyltransferase 1/2: FUT1, 103657240, 103657242.
  Paragloboside <=> IV2Fuc-nLc4Cer. GDP-L-fucose + Paragloboside <=> GDP + IV2Fuc-nLc4Cer (R06024, EC 2.4.1.69). Catalysed by galactoside 2-L-fucosyltransferase 1/2: FUT1, 103657240, 103657242.
  IV2Fuc-nLc4Cer <=> Type II B antigen. UDP-D-galactose + IV2Fuc-nLc4Cer <=> UDP + Type II B antigen (R06029, EC 2.4.1.37). Catalysed by histo-blood group ABO system transferase: 103670246, 103673989, 103679933.
  IV2Fuc-nLc4Cer <=> III3,IV2Fuc-nLc4Cer. GDP-L-fucose + IV2Fuc-nLc4Cer <=> GDP + III3,IV2Fuc-nLc4Cer (R06095, EC 2.4.1.152, 2.4.1.-). Catalysed by 4-galactosyl-N-acetylglucosaminide 3-alpha-L-fucosyltransferase: FUT9 (103675890); galactoside alpha-1,3-fucosyltransferase 4: FUT4 (121102827).
  Paragloboside <=> III3Fuc-nLc4Cer. GDP-L-fucose + Paragloboside <=> GDP + III3Fuc-nLc4Cer (R06025, EC 2.4.1.152, 2.4.1.-). Catalysed by 4-galactosyl-N-acetylglucosaminide 3-alpha-L-fucosyltransferase: FUT9; galactoside alpha-1,3-fucosyltransferase 4: FUT4.
  Paragloboside <=> IV4Gala-nLc4-Cer. UDP-D-galactose + Paragloboside <=> UDP + IV4Gala-nLc4-Cer (R11375, EC 2.4.1.228). Catalysed by lactosylceramide 4-alpha-galactosyltransferase: A4GALT.
  Paragloboside <=> PX2. UDP-N-acetyl-D-galactosamine + Paragloboside <=> UDP + PX2 (R11378, EC 2.4.1.79). Catalysed by galactosylgalactosylglucosylceramide beta-D-acetylgalactosaminyltransferase: B3GALNT1.
  L-Fucose <=> L-Fucono-1,5-lactone. L-Fucose + NAD+ <=> L-Fucono-1,5-lactone + NADH + H+ (R08926, EC 1.1.1.122). Catalysed by D-threo-aldose 1-dehydrogenase: HSD17B14.
  Dolichyl diphosphate <=> Dolichyl phosphate. Dolichyl diphosphate + H2O <=> Dolichyl phosphate + Orthophosphate (R01004, EC 3.6.1.43). Catalysed by dolichyldiphosphatase: DOLPP1 (103670427).
  Peptide <=> L-Proline. Peptide + H2O <=> L-Proline + Peptide (R00135, EC 3.4.11.5). Catalysed by cytosol aminopeptidase: LAP3.
  Pyridoxal <=> Pyridoxal phosphate. Pyridoxal phosphate + H2O <=> Pyridoxal + Orthophosphate (R00173, EC 3.1.3.74). Catalysed by pyridoxal phosphatase: PDXP; pyridoxal phosphate phosphatase PHOSPHO2: PHOSPHO2.
  P1,P3-Bis(5'-adenosyl) triphosphate <=> ADP. P1,P3-Bis(5'-adenosyl) triphosphate + H2O <=> ADP + AMP (R00187, EC 3.6.1.29). Catalysed by bis(5'-adenosyl)-triphosphatase: FHIT (103674216); ectonucleotide pyrophosphatase/phosphodiesterase family member 4: ENPP4 (103664039).
  4-Hydroxy-2-oxoglutarate <=> Glyoxylate. 4-Hydroxy-2-oxoglutarate <=> Pyruvate + Glyoxylate (R00470, EC 4.1.3.16). Catalysed by 4-hydroxy-2-oxoglutarate aldolase: HOGA1.
  L-Asparagine <=> L-Aspartate. L-Asparagine + H2O <=> L-Aspartate + Ammonia (R00485, EC 3.5.1.1). Catalysed by L-asparaginase / beta-aspartyl-peptidase: ASRGL1 (103678181).
  L-Asparagine <=> L-Aspartate. ATP + L-Aspartate + L-Glutamine + H2O <=> AMP + Diphosphate + L-Asparagine + L-Glutamate (R00578, EC 6.3.5.4). Catalysed by asparagine synthase (glutamine-hydrolysing): ASNS (103658756).
  ITP <=> IDP. ITP + H2O <=> IDP + Orthophosphate (R00719, EC 3.6.1.5). Catalysed by apyrase: ENTPD1, ENTPD8, ENTPD3.
